GCA_013304445.1 (dienerlab/2026_strain_course): 3-chlorotoluene degradation II
Organism: an organism or community that the file does not name
8 reactions and 4 genes.

1. 4-hydroxybenzaldehyde:NAD+ oxidoreductase, EC 1.2.1.28
   H2O + NAD + p-Hydroxybenzaldehyde <-> 2 H+ + NADH + 4-Hydroxybenzoate  (cytosol)
   Genes: JAAITA010000005_1_72

2. Benzaldehyde:NAD+ oxidoreductase, EC 1.2.1.28
   H2O + NAD + Benzaldehyde <-> 2 H+ + NADH + Benzoate  (cytosol)

3. Phenylethylalcohol:NAD+ oxidoreductase, EC 1.1.1.1
   NAD + 2-phenylethanol <-> H+ + NADH + alpha-Tolualdehyde  (cytosol)
   Genes: JAAITA010000002_1_121 or JAAITA010000003_1_87 or JAAITA010000025_1_12

4. 4-Hydroxyphenylethanol:NAD+ oxidoreductase, EC 1.1.1.1
   NAD + Tyrosol <-> H+ + NADH + 4-Hydroxyphenylacetaldehyde  (cytosol)
   Genes: JAAITA010000002_1_121 or JAAITA010000003_1_87 or JAAITA010000025_1_12

5. p-Methylbenzaldehyde:NADP+ oxidoreductase, EC 1.2.1.7
   H2O + NADP + p-Tolualdehyde <-> 2 H+ + NADPH + Toluate  (cytosol)
   Genes: JAAITA010000005_1_72

6. rxn03934, EC 1.2.1.7
   H2O + NADP + o-Tolualdehyde <-> 2 H+ + NADPH + o-Toluate  (cytosol)
   Genes: JAAITA010000005_1_72

7. rxn03935, EC 1.2.1.7
   H2O + NADP + m-Tolualdehyde <-> 2 H+ + NADPH + m-toluate  (cytosol)
   Genes: JAAITA010000005_1_72

8. 3-hydroxybenzaldehyde:NAD+ oxidoreductase, EC 1.2.1.28
   H2O + NAD + 3-Hydroxybenzaldehyde <-> 2 H+ + NADH + 3-Hydroxybenzoate  (cytosol)
   Genes: JAAITA010000005_1_72